Retinol metabolism in Rhodospirillum rubrum (strain ATCC 11170 / NCIB 8255)
Subsystem of Path2Models BMID000000141321, a genome-scale metabolic model of Rhodospirillum rubrum (strain ATCC 11170 / NCIB 8255). It holds 3 reactions and 3 genes.
The model assigns no subsystems; reactions are grouped by the KEGG pathway of their KEGG reaction, so a group may be only a fragment of its pathway. Arrows are two-way because the pipeline did not curate directions.

reaction | equation | compartment | EC | gene rule | PMID
retinol:NAD+ oxidoreductase | H(+) + NADH(2-) + retinal <=> all-trans-retinol + NAD(+) | intracellular | 1.1.1.1, 1.1.1.105 | Rru_A3405 | -
retinol: NADP+ oxidoreductase | H(+) + retinal + NADPH <=> all-trans-retinol + NADP(+) | intracellular | 1.1.1.-, 1.1.1.105, 1.1.1.300 | Rru_A3405 | -
retinyl-palmitate palmitohydrolase | H2O + all-trans-retinyl palmitate <=> H(+) + palmitate + all-trans-retinol | intracellular | 3.1.1.-, 3.1.1.1, 3.1.1.13, 3.1.1.21, 3.1.1.3, 3.1.1.64 | MetaCyc_GCN1_2771_MONOMER or MetaCyc_GCN1_3466_MONOMER | -